AGORA2 Yersinia pseudotuberculosis PB1: Biotin metabolism
Organism: Yersinia pseudotuberculosis PB1
19 reactions and 11 genes.

reaction | equation | compartment | EC | gene rule | PMID
8-amino-7-oxononanoate synthase | L-alanine + H+ + Pimeloyl-CoA <-> 8-Amino-7-oxononanoate + CO2 + CoA | cytosol | 2.3.1.47 | - | -
adenosylmethionine-8-amino-7-oxononanoate transaminase | 8-Amino-7-oxononanoate + S-Adenosyl-L-methionine <-> S-Adenosyl-4-methylthio-2-oxobutanoate + 7,8-Diaminononanoate | cytosol | 2.6.1.62 | 502801.6.1353.peg | -
dethiobiotin synthase | ATP + CO2 + 7,8-Diaminononanoate -> ADP + Dethiobiotin + 3 H+ + phosphate | cytosol | 6.3.3.3 | 502801.6.1357.peg | -
Biotin synthase | S-Adenosyl-L-methionine + Dethiobiotin + Sulfur -> Biotin + 5-Deoxyadenosine + H+ + L-methionine | cytosol | 2.8.1.6 | 502801.6.1354.peg | -
Biotin-amide amidohydrolase | Biotin amide + H2O <-> Biotin + Ammonium | cytosol | - | BZ16_RS18655 or WP_002223919.1 | -
Biotin sulfoxide reductase | d-biotin d-sulfoxide + H+ + NADH -> Biotin + H2O + NAD+ | cytosol | 1.-.-.- | BZ16_RS12880 | -
Biotin sulfoxide reductase | d-biotin d-sulfoxide + H+ + NADPH -> Biotin + H2O + NADP+ | cytosol | 1.-.-.- | BZ16_RS12880 | -
biotin-carboxyl-carrier-protein:carbon-dioxide ligase (ADP-forming) | Holocarboxylase (biotin covalent bound to Lys residue of apoC) + ATP + Bicarbonate -> ADP + Carboxybiotin-carboxyl-carrier protein + H+ + phosphate | cytosol | - | (unknown gene and BZ16_RS19605 and BZ16_RS15880 and BZ16_RS15875) or purK | -
Biotinidase (Biotin) | Biocytin + H2O -> Biotin + L-lysine | cytosol | 3.5.1.12 | BZ16_RS18655 or WP_002223919.1 | -
Malonyl-CoA methyltransferase BioC | S-Adenosyl-L-methionine + Malonyl-CoA -> S-Adenosyl-L-homocysteine + Malonyl-CoA methyl ester | cytosol | 2.1.1.197 | - | -
Malonyl-CoA condensation catalyzed by FabH | H+ + Malonyl-[acyl-carrier protein] + Malonyl-CoA methyl ester -> 3-ketoglutaryl-ACP methyl ester + CO2 + CoA | cytosol | - | - | -
3-ketoacyl-ACP-reductase (FabG) | 3-ketoglutaryl-ACP methyl ester + H+ + NADPH -> 3-hydroxyglutaryl-ACP methyl ester + NADP+ | cytosol | - | - | -
3-hydroxyacyl-ACP-dehydratase (FabZ) | 3-hydroxyglutaryl-ACP methyl ester -> Enoylglutaryl-ACP methyl ester + H2O | cytosol | - | - | -
Enoyl-ACP-reductase (FabI) | Enoylglutaryl-ACP methyl ester + H+ + NADPH -> Glutaryl-ACP methyl ester + NADP+ | cytosol | - | - | -
Glutaryl-ACP condensation catalyzed by FabB or FabF | Glutaryl-ACP methyl ester + H+ + Malonyl-[acyl-carrier protein] -> 3-ketopimeloyl-ACP methyl ester + acyl carrier protein + CO2 | cytosol | - | - | -
3-ketoacyl-ACP-reductase (FabG) | 3-ketopimeloyl-ACP methyl ester + H+ + NADPH -> 3-hydroxypimeloyl-ACP methyl ester + NADP+ | cytosol | - | - | -
3-hydroxyacyl-ACP-dehydratase (FabZ) | 3-hydroxypimeloyl-ACP methyl ester -> Enoylpimeloyl-ACP methyl ester + H2O | cytosol | - | - | -
Enoyl-ACP-reductase (FabI) | Enoylpimeloyl-ACP methyl ester + H+ + NADPH -> NADP+ + Pimeloyl-ACP methyl ester | cytosol | - | - | -
Cleavage of ester from pimeloyl-ACP methyl ester (BioH) | H2O + Pimeloyl-ACP methyl ester -> H+ + methanol + Pimeloyl-ACP | cytosol | 3.1.1.85 | 502801.6.4295_4.peg | -